AGORA2 Streptococcus mutans TCI 30: Pyrimidine synthesis
Organism: Streptococcus mutans TCI 30
23 reactions and 30 genes.

1. Carbamoyl-Phosphate Synthase (Glutamine-Hydrolysing), EC 6.3.5.5
   2 ATP + L-glutamine + H2O + Bicarbonate → 2 ADP + Carbamoyl phosphate + L-glutamate + 2 H+ + phosphate  (cytosol)
   Genes: (KCK_RS0103850 or WP_002267234.1) and KCK_RS0103855

2. aspartate carbamoyltransferase, EC 2.1.3.2
   L-aspartate + Carbamoyl phosphate → N-Carbamoyl-L-aspartate + H+ + phosphate  (cytosol)
   Genes: (WP_002277671.1 or KCK_RS0103845) or (KCK_RS0101145 or ptcA [WP_002282737.1])

3. Dihydroorotase, EC 3.5.2.3
   (S)-dihydroorotate + H2O ⇌ N-Carbamoyl-L-aspartate + H+  (cytosol)
   Genes: WP_002272585.1 or KCK_RS0105475

4. CTP Synthase (Glutamine), EC 6.3.4.2
   ATP + L-glutamine + H2O + UTP → ADP + CTP + L-glutamate + 2 H+ + phosphate  (cytosol)
   Genes: KCK_RS0100435 or (KCK_RS0101475 or WP_002264885.1)

5. dihydoorotic acid dehydrogenase (quinone8), EC 1.3.5.2
   (S)-dihydroorotate + Ubiquinone-8 → Orotate + Ubiquinol-8  (cytosol)
   Genes: (KCK_RS0105525 or WP_019319718.1) and (KCK_RS0105520 or KCK_RS0102680)

6. Orotidine-5-phosphate pyrophosphate phosphoribosyltransferase, EC 2.4.2.10
   Orotate + 5-Phospho-alpha-D-ribose 1-diphosphate → Orotidine 5-phosphate + Diphosphate  (cytosol)
   Genes: (KCK_RS0105510 or WP_002269129.1) or (KCK_RS0100185 or purF [WP_002263130.1])

7. Orotidine-5-Phosphate Decarboxylase, EC 4.1.1.23
   H+ + Orotidine 5-phosphate → CO2 + UMP  (cytosol)
   Genes: KCK_RS0105515 or WP_002263220.1

8. dihydroorotic acid (menaquinone-8), EC 1.3.5.2
   (S)-dihydroorotate + Menaquinone 8 → Menaquinol 8 + Orotate  (cytosol)
   Genes: (KCK_RS0102680 or KCK_RS0105520) and (KCK_RS0105525 or WP_019319718.1)

9. Uridine Kinase (ATP:Uridine), EC 2.7.1.213, 2.7.1.48
   ATP + Uridine → ADP + H+ + UMP  (cytosol)
   Genes: KCK_RS0106190 or WP_002264340.1

10. cytidine kinase (dCTP:Cytidine), EC 2.7.1.48
   Cytidine + dCTP → CMP + dCDP + H+  (cytosol)
   Genes: KCK_RS0106190

11. cytidine kinase (dUTP:Cytidine), EC 2.7.1.48
   Cytidine + dUTP → CMP + dUDP + H+  (cytosol)
   Genes: KCK_RS0106190

12. cytidine kinase (dATP:Cytidine), EC 2.7.1.48
   Cytidine + dATP → CMP + dADP + H+  (cytosol)
   Genes: KCK_RS0106190

13. cytidine kinase (dGTP:Cytidine), EC 2.7.1.48
   Cytidine + dGTP → CMP + dGDP + H+  (cytosol)
   Genes: KCK_RS0106190

14. cytidine kinase (dTTP:Cytidine), EC 2.7.1.48
   Cytidine + dTTP → CMP + dTDP + H+  (cytosol)
   Genes: KCK_RS0106190

15. uridine kinase (GTP:Uridine), EC 2.7.1.48
   GTP + Uridine → GDP + H+ + UMP  (cytosol)
   Genes: KCK_RS0106190 or WP_002264340.1

16. uridine kinase (ITP:Uridine), EC 2.7.1.48
   ITP(3-) + Uridine → H+ + IDP(3-) + UMP  (cytosol)
   Genes: KCK_RS0106190 or WP_002264340.1

17. uridine kinase (UTP:Uridine), EC 2.7.1.48
   Uridine + UTP → H+ + UDP + UMP  (cytosol)
   Genes: KCK_RS0106190

18. uridine kinase (dCTP:Uridine), EC 2.7.1.48
   dCTP + Uridine → dCDP + H+ + UMP  (cytosol)
   Genes: KCK_RS0106190

19. uridine kinase (dUTP:Uridine), EC 2.7.1.48
   dUTP + Uridine → dUDP + H+ + UMP  (cytosol)
   Genes: KCK_RS0106190

20. uridine kinase (dATP:Uridine), EC 2.7.1.48
   dATP + Uridine → dADP + H+ + UMP  (cytosol)
   Genes: KCK_RS0106190

21. uridine kinase (dGTP:Uridine), EC 2.7.1.48
   dGTP + Uridine → dGDP + H+ + UMP  (cytosol)
   Genes: KCK_RS0106190

22. uridine kinase (dTTP:Uridine), EC 2.7.1.48
   dTTP + Uridine → dTDP + H+ + UMP  (cytosol)
   Genes: KCK_RS0106190

23. yUMP synthetase, EC 4.2.1.70
   alpha-D-Ribose 5-phosphate + uracil ⇌ H2O + Pseudouridine 5-phosphate  (cytosol)
   Genes: (KCK_RS0100385 and KCK_RS0105195) or ((WP_002262563.1 or KCK_RS0107645) and KCK_RS0102875 and unknown genes and KCK_RS0103825 and unknown gene)

Genes: WP_002277671.1, KCK_RS0103845, KCK_RS0101145, ptcA, KCK_RS0103850, WP_002267234.1, KCK_RS0103855, KCK_RS0100435, KCK_RS0101475, WP_002264885.1, KCK_RS0105525, WP_019319718.1, KCK_RS0105520, KCK_RS0102680, WP_002272585.1, KCK_RS0105475, KCK_RS0105515, WP_002263220.1, KCK_RS0105510, WP_002269129.1, KCK_RS0100185, purF, KCK_RS0106190, WP_002264340.1, KCK_RS0100385, KCK_RS0105195, WP_002262563.1, KCK_RS0107645, KCK_RS0102875, KCK_RS0103825